Peptide metabolism in Homo sapiens (part 2 of 2)
Subsystem of blankName (saracardoso/Metabolic_Models), a genome-scale metabolic model of Homo sapiens. It holds 242 reactions.

reaction | equation | compartment | EC | gene rule | PMID
Metabolism (Formation/Degradation) of LysArgLeu | H+ + 2 H2O + Lysyl-Arginyl-Leucine -> arginine + leucine + lysine | cytosol | - | - | - Closed in the default model.
Metabolism (Formation/Degradation) of LysCysHis | 2 H2O + Lysyl-Cysteinyl-Histidine -> cysteine + histidine + lysine | cytosol | - | - | - Closed in the default model.
Metabolism (Formation/Degradation) of LysGlnPhe | 2 H2O + Lysyl-Glutaminyl-Phenylalanine -> glutamine + lysine + phenylalanine | cytosol | - | - | - Closed in the default model.
Metabolism (Formation/Degradation) of LysGluGlu | 2 H2O + Lysyl-Glutamyl-Glutamate -> 2 glutamate + lysine | cytosol | - | - | - Closed in the default model.
Metabolism (Formation/Degradation) of LysLysLys | 2 H2O + Lysyl-Lysyl-Lysine -> 3 lysine | cytosol | - | - | - Closed in the default model.
Metabolism (Formation/Degradation) of LysPheIle | 2 H2O + Lysyl-Phenylalanyl-Isoleucine -> isoleucine + lysine + phenylalanine | cytosol | - | - | - Closed in the default model.
Metabolism (Formation/Degradation) of LysTrpArg | 2 H2O + Lysyl-Tryptophanyl-Arginine -> arginine + lysine + tryptophan | cytosol | - | - | - Closed in the default model.
Metabolism (Formation/Degradation) of LystyrIle | 2 H2O + Lysyl-Tyrosyl-Isoleucine -> isoleucine + lysine + tyrosine | cytosol | - | - | - Closed in the default model.
Metabolism (Formation/Degradation) of LysValPhe | 2 H2O + Lysyl-Valyl-Phenylalanine -> lysine + phenylalanine + valine | cytosol | - | - | - Closed in the default model.
Metabolism (Formation/Degradation) of LysValTrp | 2 H2O + Lysyl-Valyl-Tryptophan -> lysine + tryptophan + valine | cytosol | - | - | - Closed in the default model.
Metabolism (Formation/Degradation) of MetArgLeu | 2 H2O + Methionyl-Arginyl-Leucine -> arginine + leucine + methionine | cytosol | - | - | - Closed in the default model.
Metabolism (Formation/Degradation) of MetAsntyr | 2 H2O + Methionyl-Asparaginyl-Tyrosine -> asparagine + methionine + tyrosine | cytosol | - | - | - Closed in the default model.
Metabolism (Formation/Degradation) of MetGlntyr | 2 H2O + Methionyl-Glutaminyl-Tyrosine -> glutamine + methionine + tyrosine | cytosol | - | - | - Closed in the default model.
Metabolism (Formation/Degradation) of MetGlyArg | 2 H2O + Methionyl-Glycyl-Arginine -> arginine + glycine + methionine | cytosol | - | - | - Closed in the default model.
Metabolism (Formation/Degradation) of MetHisLys | 2 H2O + Methionyl-Histidyl-Lysine -> histidine + lysine + methionine | cytosol | - | - | - Closed in the default model.
Metabolism (Formation/Degradation) of MetMetIle | 2 H2O + Methionyl-Methionyl-Isoleucine -> isoleucine + 2 methionine | cytosol | - | - | - Closed in the default model.
Metabolism (Formation/Degradation) of MetPheArg | 2 H2O + Methionyl-Phenylalanyl-Arginine -> arginine + methionine + phenylalanine | cytosol | - | - | - Closed in the default model.
Metabolism (Formation/Degradation) of MetTrpPhe | 2 H2O + Methionyl-Tryptophanyl-Phenylalanine -> methionine + phenylalanine + tryptophan | cytosol | - | - | - Closed in the default model.
Metabolism (Formation/Degradation) of PheAsnMet | 2 H2O + Phenylalanyl-Asparaginyl-Methionine -> asparagine + methionine + phenylalanine | cytosol | - | - | - Closed in the default model.
Metabolism (Formation/Degradation) of PheAsp | H2O + Phenylalanyl-Aspartate -> aspartate + phenylalanine | cytosol | - | - | - Closed in the default model.
Metabolism (Formation/Degradation) of PheGlnPhe | 2 H2O + Phenylalanyl-Glutaminyl-Phenylalanine -> glutamine + 2 phenylalanine | cytosol | - | - | - Closed in the default model.
Metabolism (Formation/Degradation) of PheLeu | H2O + Phenylalanyl-Leucine -> leucine + phenylalanine | cytosol | - | - | - Closed in the default model.
Metabolism (Formation/Degradation) of PheLeuAsp | 2 H2O + Phenylalanyl-Leucyl-Aspartate -> aspartate + leucine + phenylalanine | cytosol | - | - | - Closed in the default model.
Metabolism (Formation/Degradation) of PheLeuHis | 2 H2O + Phenylalanyl-Leucyl-Histidine -> histidine + leucine + phenylalanine | cytosol | - | - | - Closed in the default model.
Metabolism (Formation/Degradation) of PheLysAla | 2 H2O + Phenylalanyl-Lysyl-Alanine -> alanine + lysine + phenylalanine | cytosol | - | - | - Closed in the default model.
Metabolism (Formation/Degradation) of PheLysPro | 2 H2O + Phenylalanyl-Lysyl-Proline -> lysine + phenylalanine + proline | cytosol | - | - | - Closed in the default model.
Metabolism (Formation/Degradation) of PhePhe | H2O + Phenylalanyl-Phenylalanine -> 2 phenylalanine | cytosol | - | - | - Closed in the default model.
Metabolism (Formation/Degradation) of PhePheAsn | 2 H2O + Phenylalanyl-Phenylalaninyl-Asparagine -> asparagine + 2 phenylalanine | cytosol | - | - | - Closed in the default model.
Metabolism (Formation/Degradation) of PhePheThr | 2 H2O + Phenylalanyl-Phenylalaninyl-Threonine -> 2 phenylalanine + threonine | cytosol | - | - | - Closed in the default model.
Metabolism (Formation/Degradation) of PheProArg | 2 H2O + Phenylalanyl-Prolyl-Arginine -> arginine + phenylalanine + proline | cytosol | - | - | - Closed in the default model.
Metabolism (Formation/Degradation) of PheSerTrp | 2 H2O + Phenylalanyl-Seryl-Tryptophan -> phenylalanine + serine + tryptophan | cytosol | - | - | - Closed in the default model.
Metabolism (Formation/Degradation) of PheThrLys | 2 H2O + Phenylalanyl-Threonyl-Lysine -> lysine + phenylalanine + threonine | cytosol | - | - | - Closed in the default model.
Metabolism (Formation/Degradation) of PheTrpLeu | 2 H2O + Phenylalanyl-Tryptophanyl-Leucine -> leucine + phenylalanine + tryptophan | cytosol | - | - | - Closed in the default model.
Metabolism (Formation/Degradation) of Phetyr | H2O + Phenylalanyl-Tyrosine -> phenylalanine + tyrosine | cytosol | - | - | - Closed in the default model.
Metabolism (Formation/Degradation) of PhetyrGln | 2 H2O + Phenylalanyl-Tyrosinyl-Glutamine -> glutamine + phenylalanine + tyrosine | cytosol | - | - | - Closed in the default model.
Metabolism (Formation/Degradation) of PhetyrLys | 2 H2O + Phenylalanyl-Tyrosinyl-Lysine -> lysine + phenylalanine + tyrosine | cytosol | - | - | - Closed in the default model.
Metabolism (Formation/Degradation) of ProArgAsp | 2 H2O + Prolyl-Arginyl-Aspartate -> arginine + aspartate + proline | cytosol | - | - | - Closed in the default model.
Metabolism (Formation/Degradation) of ProArgCys | 2 H2O + Prolyl-Arginyl-Cysteine -> arginine + cysteine + proline | cytosol | - | - | - Closed in the default model.
Metabolism (Formation/Degradation) of ProAsnCys | 2 H2O + Prolyl-Asparaginyl-Cysteine -> asparagine + cysteine + proline | cytosol | - | - | - Closed in the default model.
Metabolism (Formation/Degradation) of ProCys | H2O + Prolyl-Cysteine -> cysteine + proline | cytosol | - | - | - Closed in the default model.
Metabolism (Formation/Degradation) of ProGlnPro | 2 H2O + Prolyl-Glutaminyl-Proline -> glutamine + 2 proline | cytosol | - | - | - Closed in the default model.
Metabolism (Formation/Degradation) of ProGluLys | 2 H2O + Prolyl-Glutamatsyl-Lysine -> glutamate + lysine + proline | cytosol | - | - | - Closed in the default model.
Metabolism (Formation/Degradation) of ProHis | H2O + Prolyl-Histidine -> histidine + proline | cytosol | - | - | - Closed in the default model.
Metabolism (Formation/Degradation) of ProHistyr | 2 H2O + Prolyl-Histidyl-Tyrosine -> H+ + histidine + proline + tyrosine | cytosol | - | - | - Closed in the default model.
Metabolism (Formation/Degradation) of ProLeuArg | 2 H2O + Prolyl-Leucyl-Arginine -> arginine + leucine + proline | cytosol | - | - | - Closed in the default model.
Metabolism (Formation/Degradation) of ProLysPro | 2 H2O + Prolyl-Lysyl-Proline -> lysine + 2 proline | cytosol | - | - | - Closed in the default model.
Metabolism (Formation/Degradation) of ProPhe | H2O + Prolyl-Phenylalanine -> phenylalanine + proline | cytosol | - | - | - Closed in the default model.
Metabolism (Formation/Degradation) of ProProArg | 2 H2O + Prolyl-Prolyl-Arginine -> arginine + 2 proline | cytosol | - | - | - Closed in the default model.
Metabolism (Formation/Degradation) of ProProPro | 2 H2O + Prolyl-Prolyl-Proline -> 3 proline | cytosol | - | - | - Closed in the default model.
Metabolism (Formation/Degradation) of ProTrpLys | 2 H2O + Prolyl-Tryptophanyl-Lysine -> lysine + proline + tryptophan | cytosol | - | - | - Closed in the default model.
Metabolism (Formation/Degradation) of ProTrpThr | 2 H2O + Prolyl-Tryptophanyl-Threonine -> proline + threonine + tryptophan | cytosol | - | - | - Closed in the default model.
Metabolism (Formation/Degradation) of ProValGln | 2 H2O + Prolyl-Valyl-Glutamine -> glutamine + proline + valine | cytosol | - | - | - Closed in the default model.
Metabolism (Formation/Degradation) of SerArgAla | 2 H2O + Seryl-Arginyl-Alanine -> alanine + arginine + serine | cytosol | - | - | - Closed in the default model.
Metabolism (Formation/Degradation) of SerArgTrp | 2 H2O + Seryl-Arginyl-Tryptophan -> arginine + serine + tryptophan | cytosol | - | - | - Closed in the default model.
Metabolism (Formation/Degradation) of SerCysArg | 2 H2O + Seryl-Cysteinyl-Arginine -> arginine + cysteine + serine | cytosol | - | - | - Closed in the default model.
Metabolism (Formation/Degradation) of SerGlyGlu | 2 H2O + Seryl-Glycyl-Glutamate -> glutamate + glycine + serine | cytosol | - | - | - Closed in the default model.
Metabolism (Formation/Degradation) of SerLysHis | 2 H2O + Seryl-Lysyl-Histidine -> histidine + lysine + serine | cytosol | - | - | - Closed in the default model.
Metabolism (Formation/Degradation) of SerPheLys | 2 H2O + Seryl-Phenylalanyl-Lysine -> lysine + phenylalanine + serine | cytosol | - | - | - Closed in the default model.
Metabolism (Formation/Degradation) of SerTrpHis | 2 H2O + Seryl-Tryptophanyl-Histidine -> histidine + serine + tryptophan | cytosol | - | - | - Closed in the default model.
Metabolism (Formation/Degradation) of ThrArgtyr | 2 H2O + Threonyl-Arginyl-Tyrosine -> arginine + threonine + tyrosine | cytosol | - | - | - Closed in the default model.
Metabolism (Formation/Degradation) of ThrAsntyr | 2 H2O + Threonyl-Asparaginyl-Tyrosine -> asparagine + threonine + tyrosine | cytosol | - | - | - Closed in the default model.
Metabolism (Formation/Degradation) of ThrGlnGlu | 2 H2O + Threonyl-Glutaminyl-Glutamate -> glutamate + glutamine + threonine | cytosol | - | - | - Closed in the default model.
Metabolism (Formation/Degradation) of ThrGlntyr | 2 H2O + Threonyl-Glutaminyl-Tyrosine -> glutamine + threonine + tyrosine | cytosol | - | - | - Closed in the default model.
Metabolism (Formation/Degradation) of ThrHisHis | 2 H2O + Threonyl-Histidinyl-Histidine -> 2 histidine + threonine | cytosol | - | - | - Closed in the default model.
Metabolism (Formation/Degradation) of ThrIleArg | 2 H2O + Threonyl-Isoleucyl-Arginine -> arginine + isoleucine + threonine | cytosol | - | - | - Closed in the default model.
Metabolism (Formation/Degradation) of ThrMetArg | 2 H2O + Threonyl-Methionyl-Arginine -> arginine + methionine + threonine | cytosol | - | - | - Closed in the default model.
Metabolism (Formation/Degradation) of ThrPheArg | 2 H2O + Threonyl-Phenylalanyl-Arginine -> arginine + phenylalanine + threonine | cytosol | - | - | - Closed in the default model.
Metabolism (Formation/Degradation) of ThrSerArg | 2 H2O + Threonyl-Seryl-Arginine -> arginine + serine + threonine | cytosol | - | - | - Closed in the default model.
Metabolism (Formation/Degradation) of ThrThrArg | 2 H2O + Threonyl-Threonyl-Arginine -> arginine + 2 threonine | cytosol | - | - | - Closed in the default model.
Metabolism (Formation/Degradation) of ThrtyrMet | 2 H2O + Threonyl-Tyrosyl-Methionine -> methionine + threonine + tyrosine | cytosol | - | - | - Closed in the default model.
Metabolism (Formation/Degradation) of TrpAlaPro | 2 H2O + Tryptophanyl-Alanyl-Proline -> alanine + proline + tryptophan | cytosol | - | - | - Closed in the default model.
Metabolism (Formation/Degradation) of TrpArgAla | 2 H2O + Tryptophanyl-Arginyl-Alanine -> alanine + arginine + tryptophan | cytosol | - | - | - Closed in the default model.
Metabolism (Formation/Degradation) of TrpAspAsp | 2 H2O + Tryptophanyl-Aspartyl-Aspartate -> 2 aspartate + tryptophan | cytosol | - | - | - Closed in the default model.
Metabolism (Formation/Degradation) of TrpGluGly | 2 H2O + Tryptophanyl-Glutamyl-Glycine -> glutamate + glycine + tryptophan | cytosol | - | - | - Closed in the default model.
Metabolism (Formation/Degradation) of TrpGluLeu | 2 H2O + Tryptophanyl-Glutamyl-Leucine -> glutamate + leucine + tryptophan | cytosol | - | - | - Closed in the default model.
Metabolism (Formation/Degradation) of TrpGluPro | 2 H2O + Tryptophanyl-Glutamyl-Proline -> glutamate + proline + tryptophan | cytosol | - | - | - Closed in the default model.
Metabolism (Formation/Degradation) of TrpGlutyr | 2 H2O + Tryptophanyl-Glutamyl-Tyrosine -> glutamate + tryptophan + tyrosine | cytosol | - | - | - Closed in the default model.
Metabolism (Formation/Degradation) of TrpGlyVal | 2 H2O + Tryptophanyl-Glycyl-Valine -> glycine + tryptophan + valine | cytosol | - | - | - Closed in the default model.
Metabolism (Formation/Degradation) of TrpHisMet | 2 H2O + Tryptophanyl-Histidyl-Methionine -> histidine + methionine + tryptophan | cytosol | - | - | - Closed in the default model.
Metabolism (Formation/Degradation) of TrpIleLys | 2 H2O + Tryptophanyl-Isoleucyl-Lysine -> isoleucine + lysine + tryptophan | cytosol | - | - | - Closed in the default model.
Metabolism (Formation/Degradation) of TrpIleTrp | 2 H2O + Tryptophanyl-Isoleucyl-Tryptophan -> isoleucine + 2 tryptophan | cytosol | - | - | - Closed in the default model.
Metabolism (Formation/Degradation) of TrpLeuVal | 2 H2O + Tryptophanyl-Leucyl-Valine -> leucine + tryptophan + valine | cytosol | - | - | - Closed in the default model.
Metabolism (Formation/Degradation) of TrpLys | H2O + Tryptophanyl-Lysine -> lysine + tryptophan | cytosol | - | - | - Closed in the default model.
Metabolism (Formation/Degradation) of TrpMetArg | 2 H2O + Tryptophanyl-Methionyl-Arginine -> arginine + methionine + tryptophan | cytosol | - | - | - Closed in the default model.
Metabolism (Formation/Degradation) of TrpMetVal | 2 H2O + Tryptophanyl-Methionyl-Valine -> methionine + tryptophan + valine | cytosol | - | - | - Closed in the default model.
Metabolism (Formation/Degradation) of TrpPhe | H2O + Tryptophanyl-Phenylalanine -> phenylalanine + tryptophan | cytosol | - | - | - Closed in the default model.
Metabolism (Formation/Degradation) of TrpProLeu | 2 H2O + Tryptophanyl-Prolyl-Leucine -> leucine + proline + tryptophan | cytosol | - | - | - Closed in the default model.
Metabolism (Formation/Degradation) of TrpProVal | 2 H2O + Tryptophanyl-Prolyl-Valine -> proline + tryptophan + valine | cytosol | - | - | - Closed in the default model.
Metabolism (Formation/Degradation) of TrpSertyr | 2 H2O + Tryptophanyl-Seryl-Tyrosine -> serine + tryptophan + tyrosine | cytosol | - | - | - Closed in the default model.
Metabolism (Formation/Degradation) of TrpThrGlu | 2 H2O + Tryptophanyl-Threonyl-Glutamate -> glutamate + threonine + tryptophan | cytosol | - | - | - Closed in the default model.
Metabolism (Formation/Degradation) of TrpThrIle | 2 H2O + Tryptophanyl-Threonyl-Isoleucine -> isoleucine + threonine + tryptophan | cytosol | - | - | - Closed in the default model.
Metabolism (Formation/Degradation) of TrpThrtyr | 2 H2O + Tryptophanyl-Threonyl-Tyrosine -> threonine + tryptophan + tyrosine | cytosol | - | - | - Closed in the default model.
Metabolism (Formation/Degradation) of TrptyrGln | 2 H2O + Tryptophanyl-Tyrosyl-Glutamine -> glutamine + tryptophan + tyrosine | cytosol | - | - | - Closed in the default model.
Metabolism (Formation/Degradation) of Trptyrtyr | 2 H2O + Tryptophanyl-Tyrosyl-Tyrosine -> tryptophan + 2 tyrosine | cytosol | - | - | - Closed in the default model.
Metabolism (Formation/Degradation) of TrpValAsp | 2 H2O + Tryptophanyl-Valyl-Aspartate -> aspartate + tryptophan + valine | cytosol | - | - | - Closed in the default model.
Metabolism (Formation/Degradation) of TyrAla | H2O + Tyrosyl-Alanine -> alanine + tyrosine | cytosol | - | - | - Closed in the default model.
Metabolism (Formation/Degradation) of TyrAlaPhe | 2 H2O + Tyrosyl-Alaninyl-Phenylalanine -> alanine + phenylalanine + tyrosine | cytosol | - | - | - Closed in the default model.
Metabolism (Formation/Degradation) of TyrArgGlu | 2 H2O + Tyrosyl-Arginyl-Glutamate -> arginine + glutamate + tyrosine | cytosol | - | - | - Closed in the default model.
Metabolism (Formation/Degradation) of TyrArgSer | 2 H2O + Tyrosyl-Arginyl-Serine -> arginine + serine + tyrosine | cytosol | - | - | - Closed in the default model.
Metabolism (Formation/Degradation) of TyrAspArg | 2 H2O + Tyrosyl-Aspartyl-Arginine -> arginine + aspartate + tyrosine | cytosol | - | - | - Closed in the default model.
Metabolism (Formation/Degradation) of TyrCysGly | 2 H2O + Tyrosyl-Cysteinyl-Glycine -> cysteine + glycine + tyrosine | cytosol | - | - | - Closed in the default model.
Metabolism (Formation/Degradation) of TyrCysThr | 2 H2O + Tyrosyl-Cysteinyl-Threonine -> cysteine + threonine + tyrosine | cytosol | - | - | - Closed in the default model.
Metabolism (Formation/Degradation) of TyrGlu | H2O + Tyrosyl-Glutamate -> glutamate + tyrosine | cytosol | - | - | - Closed in the default model.
Metabolism (Formation/Degradation) of TyrLeuArg | 2 H2O + Tyrosyl-Leucyl-Arginine -> arginine + leucine + tyrosine | cytosol | - | - | - Closed in the default model.
Metabolism (Formation/Degradation) of TyrPhetyr | 2 H2O + Tyrosyl-Phenylalanyl-Tyrosine -> phenylalanine + 2 tyrosine | cytosol | - | - | - Closed in the default model.
Metabolism (Formation/Degradation) of TyrThr | H2O + Tyrosyl-Threonine -> threonine + tyrosine | cytosol | - | - | - Closed in the default model.
Metabolism (Formation/Degradation) of TyrTrpPhe | 2 H2O + Tyrosyl-Tryptophanyl-Phenylalanine -> phenylalanine + tryptophan + tyrosine | cytosol | - | - | - Closed in the default model.
Metabolism (Formation/Degradation) of Tyrtyr | H2O + Tyrosyl-Tyrosine -> 2 tyrosine | cytosol | - | - | - Closed in the default model.
Metabolism (Formation/Degradation) of TyrValMet | 2 H2O + Tyrosyl-Valyl-Methionine -> methionine + tyrosine + valine | cytosol | - | - | - Closed in the default model.
Metabolism (Formation/Degradation) of ValArgGly | 2 H2O + Valyl-Arginyl-Glycine -> arginine + glycine + valine | cytosol | - | - | - Closed in the default model.
Metabolism (Formation/Degradation) of ValHisAsn | 2 H2O + Valyl-Histidyl-Asparagine -> asparagine + histidine + valine | cytosol | - | - | - Closed in the default model.
Metabolism (Formation/Degradation) of ValLeuPhe | 2 H2O + Valyl-Leucyl-Phenylalanine -> leucine + phenylalanine + valine | cytosol | - | - | - Closed in the default model.
Metabolism (Formation/Degradation) of ValLystyr | 2 H2O + Valyl-Lysyl-Tyrosine -> lysine + tyrosine + valine | cytosol | - | - | - Closed in the default model.
Metabolism (Formation/Degradation) of ValPheArg | 2 H2O + Valyl-Phenylalanyl-Arginine -> arginine + phenylalanine + valine | cytosol | - | - | - Closed in the default model.
Metabolism (Formation/Degradation) of ValProTrp | 2 H2O + Valyl-Prolyl-Tryptophan -> proline + tryptophan + valine | cytosol | - | - | - Closed in the default model.
Metabolism (Formation/Degradation) of ValSerArg | 2 H2O + Valyl-Seryl-Arginine -> arginine + serine + valine | cytosol | - | - | - Closed in the default model.
Metabolism (Formation/Degradation) of ValTrpPhe | 2 H2O + Valyl-Tryptophanyl-Phenylalanine -> phenylalanine + tryptophan + valine | cytosol | - | - | - Closed in the default model.
Metabolism (Formation/Degradation) of ValTrpVal | 2 H2O + Valyl-Tryptophanyl-Valine -> tryptophan + 2 valine | cytosol | - | - | - Closed in the default model.
Metabolism (Formation/Degradation) of ValVal | H2O + Valyl-Valine -> 2 valine | cytosol | - | - | - Closed in the default model.
Metabolism (Formation/Degradation) of TrpGlyAsp | 2 H2O + Tryptophanyl-Glycyl-Aspartate -> aspartate + glycine + tryptophan | cytosol | - | - | - Closed in the default model.